pairedModel_auto_kluy (LikeScience/finding-community-objective-functions): Reactions with no subsystem (part 1 of 7)
Organism: an organism or community that the file does not name
1606 reactions.

reaction | equation | compartment | EC | gene rule | PMID
4-Carboxymuconolactone carboxy-lyase | H+ + 4-Carboxymuconolactone -> CO2 + 3-oxoadipate-enol-lactone | cytosol | - | - | -
Butanoyl-CoA:(acceptor) 2,3-oxidoreductase | H+ + NADH + Crotonyl-CoA -> NAD + Butyryl-CoA | cytosol | - | - | -
Acetyl-CoA:acetyl-CoA C-acetyltransferase | Acetyl-CoA + Butyryl-CoA <-> CoA + 3-Oxohexanoyl-CoA | cytosol | - | - | -
aminopeptidase | H+ + H2O + met-L-ala-L <-> L-Alanine + L-Methionine | cytosol | - | - | -
aminopeptidase | H2O + ala-L-Thr-L <-> L-Threonine + L-Alanine | cytosol | - | - | -
N-Acetylmuramoyl-Ala amidohydrolase | H2O + N-Acetylmuramoyl-Ala <-> L-Alanine + N-Acetyl-D-muramoate | cytosol | - | - | -
aminopeptidase | H2O + ala-L-glu-L <-> L-Alanine + L-Glutamate | cytosol | - | - | -
UDP-N-acetylmuramate:L-alanine ligase (ADP-forming) | ATP + L-Alanine + UDP-MurNAc -> ADP + H+ + Phosphate + UDP-N-acetylmuramoyl-L-alanine | cytosol | - | - | -
UDP-N-acetylmuramoyl-L-alanine:D-glutamate ligase(ADP-forming) | ATP + D-Glutamate + UDP-N-acetylmuramoyl-L-alanine -> ADP + H+ + Phosphate + UDP-N-acetylmuramoyl-L-alanyl-D-glutamate | cytosol | - | - | -
UDP-N-acetylmuramoyl-L-alanyl-D-glutamate:meso-2,6- | ATP + meso-2,6-Diaminopimelate + UDP-N-acetylmuramoyl-L-alanyl-D-glutamate -> ADP + H+ + Phosphate + UDP-N-acetylmuramoyl-L-alanyl-D-gamma-glutamyl-meso-2-6-diaminopimelate | cytosol | - | - | -
UDP-N-acetylmuramoyl-L-alanyl-D-glutamyl-meso-2,6- | ATP + UDP-N-acetylmuramoyl-L-alanyl-D-gamma-glutamyl-meso-2-6-diaminopimelate + Ala-Ala -> ADP + H+ + Phosphate + UDP-N-acetylmuramoyl-L-alanyl-D-glutamyl-6-carboxy-L-lysyl-D-alanyl- D-alanine | cytosol | - | - | -
UDPMurAc(oyl-L-Ala-D-gamma-Glu-L-Lys-D-Ala-D-Ala):undecaprenyl- | Undecaprenylphosphate + UDP-N-acetylmuramoyl-L-alanyl-D-glutamyl-6-carboxy-L-lysyl-D-alanyl- D-alanine <-> UMP + Undecaprenyl-diphospho-N-acetylmuramoyl-L-alanyl-D-glutamyl-meso-2-6-diaminopimeloyl-D-alanyl-D-alanine | cytosol | - | - | -
teichuronic acid (n-45), unlinked, GalNAc-GlcA repeated | 45 UDPglucuronate + 45 UDP-N-acetyl-D-galactosamine <-> 45 H+ + 45 UDP + 45 UMP + teichuronic acid (GlcA + GalNac, 45 repeating unit) | cytosol | - | - | -
ITP:uridine 5'-phosphotransferase | Uridine + ITP <-> UMP + IDP | cytosol | - | - | -
UDPMurAc(oyl-L-Ala-D-gamma-Glu-L-Lys-D-Ala-D-Ala):undecaprenyl- | Undecaprenylphosphate + UDPMurAc(oyl-L-Ala-D-gamma-Glu-L-Lys-D-Ala-D-Ala) <-> UMP + MurAc(oyl-L-Ala-D-gamma-Glu-L-Lys-D-Ala-D-Ala)-diphospho- undecaprenol | cytosol | - | - | -
ATP:nucleoside-phosphate phosphotransferase | ATP + UMP <-> ADP + UDP | cytosol | - | - | -
UDP-N-acetylglucosamine-N-acetylmuramyl-(pentapeptide)pyrophosphoryl-undecaprenol N-acetylglucosamine transferase | UDP-N-acetylglucosamine + MurAc(oyl-L-Ala-D-gamma-Glu-L-Lys-D-Ala-D-Ala)-diphospho- undecaprenol <-> UDP + Undecaprenyl-diphospho-N-acetylmuramoyl-(N-acetylglucosamine)-L-alanyl-gamma-D-glutamyl-L-lysyl-D-alanyl-D-alanine | cytosol | - | - | -
UDP-N-acetylglucosamine-N-acetylmuramyl-(pentapeptide)pyrophosphoryl-undecaprenol N-acetylglucosamine transferase | UDP-N-acetylglucosamine + Undecaprenyl-diphospho-N-acetylmuramoyl-L-alanyl-D-glutamyl-meso-2-6-diaminopimeloyl-D-alanyl-D-alanine <-> UDP + Undecaprenyl-diphospho-N-acetylmuramoyl-N-acetylglucosamine-L-ala-D-glu-meso-2-6-diaminopimeloyl-D-ala-D-ala | cytosol | - | - | -
Peptidoglycan subunit synthesis | Undecaprenyl-diphospho-N-acetylmuramoyl-N-acetylglucosamine-L-ala-D-glu-meso-2-6-diaminopimeloyl-D-ala-D-ala + Peptidoglycan polymer (n-1 subunits) <-> Bactoprenyl diphosphate + Peptidoglycan polymer (n subunits) | cytosol | - | - | -
Undecaprenyl-diphosphate phosphohydrolase | H2O + Bactoprenyl diphosphate -> H+ + Phosphate + Undecaprenylphosphate | cytosol | - | - | -
UDP-N-acetylglucosamine:undecaprenylphosphate N-acetylglucosamine -1-phosphate transferase | UDP-N-acetylglucosamine + Undecaprenylphosphate -> Undecaprenyl diphospho N-acetyl-glucosamine + UMP | cytosol | - | - | -
UDP-N-acetyl-D-mannosamine:N-acetyl-beta-D- | UDP-N-acetyl-D-mannosamine + Undecaprenyl diphospho N-acetyl-glucosamine <-> UDP + N-Acetyl-beta-D-mannosaminyl-1,4-N-acetyl-D- glucosaminyldiphosphoundecaprenol | cytosol | - | - | -
CDP-glycerol:poly(glycerophosphate) glycerophosphotransferase | N-Acetyl-beta-D-mannosaminyl-1,4-N-acetyl-D- glucosaminyldiphosphoundecaprenol + 45 CDPglycerol -> 45 CMP + Prenol-45n teichoic acid | cytosol | - | - | -
Poly(glycerol-phosphate) alpha-glucosyltransferase | 45 UDP-glucose + Prenol-45n teichoic acid <-> 45 UDP + Prenol-45n teichoic acid-glucose substituted | cytosol | - | - | -
Teichoic acid (glucose substituted) export | Prenol-45n teichoic acid-glucose substituted + Peptidoglycan polymer (n-1 subunits) -> Undecaprenylphosphate + glycerol teichoic acid (n-45), linked, glucose substituted | cytosol | - | - | -
D-alanine-poly(phosphoribitol) ligase | 45 ATP + Prenol-45n teichoic acid + 45 D-Alanine -> 45 PPi + 45 AMP + Prenol-45n teichoic acid-alanine substituted | cytosol | - | - | -
Teichoic acid (D-alanine substituted) export | Peptidoglycan polymer (n-1 subunits) + Prenol-45n teichoic acid-alanine substituted -> Undecaprenylphosphate + glycerol teichoic acid (n-45), linked, D-ala substituted | cytosol | - | - | -
Teichoic acid (unsubstituted) export | Prenol-45n teichoic acid + Peptidoglycan polymer (n-1 subunits) -> Undecaprenylphosphate + glycerol teichoic acid (n-45), linked, unsubstituted | cytosol | - | - | -
L-Alanine racemase | L-Alanine <-> D-Alanine | cytosol | - | - | -
D-AlanineD-Alanine ligase (ADP-forming) | ATP + 2 D-Alanine -> ADP + H+ + Phosphate + Ala-Ala | cytosol | - | - | -
isoheptadecanoyl-lipoteichoic acid synthesis (n-24), unlinked, D-alanine substituted | 24 ATP + 24 D-Alanine + Isoheptadecanoyllipoteichoic acid (n-24), linked, unsubstituted -> 24 PPi + 24 AMP + Isoheptadecanoyllipoteichoic acid (n-24), linked, D-alanine substituted | cytosol | - | - | -
stearoyl-lipoteichoic acid synthesis (n-24), unlinked, D-alanine substituted | 24 ATP + 24 D-Alanine + Stearoyllipoteichoic acid (n-24), linked, unsubstituted -> 24 PPi + 24 AMP + Stearoyllipoteichoic acid (n-24), linked, D-alanine substituted | cytosol | - | - | -
anteisoheptadecanoyl-lipoteichoic acid synthesis (n-24), unlinked, D-alanine substituted | 24 ATP + Anteisoheptadecanoyllipoteichoic acid (n-24), linked, unsubstituted + 24 D-Alanine -> 24 PPi + 24 AMP + Anteisoheptadecanoyllipoteichoic acid (n-24), linked, D-alanine substituted | cytosol | - | - | -
L-Alanine:glyoxylate aminotransferase | L-Alanine + Glyoxalate <-> Glycine + Pyruvate | cytosol | - | - | -
aminopeptidase | H2O + gly-asp-L <-> Glycine + L-Aspartate | cytosol | - | - | -
Carbamoyl-phosphate:L-aspartate carbamoyltransferase | L-Aspartate + Carbamoylphosphate -> 2 H+ + Phosphate + N-Carbamoyl-L-aspartate | cytosol | - | - | -
(S)-Dihydroorotate amidohydrolase | H2O + S-Dihydroorotate <-> H+ + N-Carbamoyl-L-aspartate | cytosol | - | - | -
L-Aspartate:2-oxoglutarate aminotransferase | L-Aspartate + 2-Oxoglutarate <-> L-Glutamate + Oxaloacetate | cytosol | - | - | -
N-Formyl-L-glutamate amidohydrolase | H2O + N-Formyl-L-glutamate <-> Formate + L-Glutamate | cytosol | - | - | -
Formamidopyrimidine nucleoside triphosphate 7,8-8,9-dihydrolase | H2O + Formamidopyrimidine nucleoside triphosphate <-> H+ + Formate + 2,5-Diaminopyrimidine nucleoside triphosphate | cytosol | - | - | -
GTP 7,8-8,9-dihydrolase | 2,5-Diaminopyrimidine nucleoside triphosphate <-> 2,5-Diamino-6-(5'-triphosphoryl-3',4'-trihydroxy-2'-oxopentyl)- amino-4-oxopyrimidine | cytosol | - | - | -
2-Amino-4-hydroxy-6-(erythro-1,2,3-trihydroxypropyl) | 2,5-Diamino-6-(5'-triphosphoryl-3',4'-trihydroxy-2'-oxopentyl)- amino-4-oxopyrimidine -> H2O + 7,8-Dihydroneopterin 3'-triphosphate | cytosol | - | - | -
2-Amino-4-hydroxy-6-(erythro-1,2,3-trihydroxypropyl) | 3 H2O + 7,8-Dihydroneopterin 3'-triphosphate -> 3 H+ + 3 Phosphate + Dihydroneopterin | cytosol | - | - | -
2-Amino-4-hydroxy-6-(D-erythro-1,2,3-trihydroxypropyl)-7,8- | Dihydroneopterin <-> 6-hydroxymethyl dihydropterin + Glycolaldehyde | cytosol | - | - | -
2-Amino-4-hydroxy-6-hydroxymethyl-7,8-dihydropteridine:4- | ABEE + 6-hydroxymethyl dihydropterin <-> H2O + Dihydropteroate | cytosol | - | - | -
7,8-dihydropteroate:L-glutamate ligase (ADP-forming) | ATP + L-Glutamate + Dihydropteroate -> ADP + H+ + Phosphate + Dihydrofolate | cytosol | - | - | -
Dihydrofolate:NADP+ oxidoreductase | NADP + Dihydrofolate <-> H+ + NADPH + Folate | cytosol | - | - | -
5,6,7,8-Tetrahydrofolate:NADP+ oxidoreductase | NADP + Tetrahydrofolate <-> H+ + NADPH + Dihydrofolate | cytosol | - | - | -
ATP:2-amino-4-hydroxy-6-hydroxymethyl-7,8-dihydropteridine | ATP + 6-hydroxymethyl dihydropterin -> AMP + 2-Amino-4-hydroxy-6-hydroxymethyl-7-8-dihydropteridinediphosphate | cytosol | - | - | -
2-Amino-4-hydroxy-6-hydroxymethyl-7,8-dihydropteridine- | ABEE + 2-Amino-4-hydroxy-6-hydroxymethyl-7-8-dihydropteridinediphosphate -> PPi + Dihydropteroate | cytosol | - | - | -
Formate:tetrahydrofolate ligase (ADP-forming) | ATP + Formate + Tetrahydrofolate -> ADP + Phosphate + 10-Formyltetrahydrofolate | cytosol | - | - | -
10-Formyltetrahydrofolate:5'-phosphoribosyl-5-amino-4- | 10-Formyltetrahydrofolate + AICAR <-> Tetrahydrofolate + FAICAR | cytosol | - | - | -
IMP 1,2-hydrolase (decyclizing) | H2O + IMP <-> FAICAR | cytosol | - | - | -
Tetrahydrofolate:L-glutamate gamma-ligase (ADP-forming) | ATP + L-Glutamate + Tetrahydrofolate -> ADP + H+ + Phosphate + THF-L-glutamate | cytosol | - | - | -
5-Methyltetrahydrofolate:L-homocysteine S-methyltransferase | Homocysteine + 5-Methyltetrahydrofolate <-> L-Methionine + Tetrahydrofolate | cytosol | - | - | -
ATP:L-methione S-adenosyltransferase | ATP + H2O + L-Methionine -> PPi + Phosphate + S-Adenosyl-L-methionine | cytosol | - | - | -
S-Adenosyl-L-methionine:precorrin-4 C20-methyltransferase | H+ + S-Adenosyl-L-methionine + Precorrin 2 <-> S-Adenosyl-homocysteine + Precorrin 3A | cytosol | - | - | -
S-Adenosyl-L-homocysteine homocysteinylribohydrolase | H2O + S-Adenosyl-homocysteine <-> Adenine + S-Ribosylhomocysteine | cytosol | - | - | -
Methylthioadenosine methylthioribohydrolase | H2O + 5-Methylthioadenosine <-> Adenine + 5-Methylthio-D-ribose | cytosol | - | - | -
Adenosine:orthophosphate ribosyltransferase | H+ + Phosphate + Adenosine <-> Adenine + Ribose 1-phosphate | cytosol | - | - | -
Adenine aminohydrolase | H+ + H2O + Adenine -> NH3 + HYXN | cytosol | - | - | -
IMP:pyrophosphate phosphoribosyltransferase | PRPP + HYXN -> PPi + IMP | cytosol | - | - | -
IMP:NAD+ oxidoreductase | NAD + H2O + IMP <-> H+ + NADH + XMP | cytosol | - | - | -
Xanthosine-5'-phosphate:L-glutamine amido-ligase (AMP-forming) | ATP + H2O + L-Glutamine + XMP -> PPi + H+ + L-Glutamate + AMP + GMP | cytosol | - | - | -
ATP:(d)GMP phosphotransferase | ATP + GMP <-> ADP + GDP | cytosol | - | - | -
guanylate kinase (GMP:dATP) | dATP + GMP <-> GDP + dADP | cytosol | - | - | -
ATP:AMP phosphotransferase | ATP + dAMP <-> ADP + dADP | cytosol | - | - | -
Adenosylcobalamin 5'-phosphate synthase | Adenosylcobinamide-GDP + alpha-Ribazole <-> GMP + Calomide | cytosol | - | - | -
cob(I)alamin adenosyltransferase | ATP + Cbl <-> Calomide + Triphosphate | cytosol | - | - | -
adenylate kinase (Inorganic triphosphate) | H+ + AMP + Triphosphate <-> PPi + ADP | cytosol | - | - | -
ATP:cobinamide Cobeta-adenosyltransferase | ATP + Cobinamide <-> Adenosyl cobinamide + Triphosphate | cytosol | - | - | -
ATP:cob(I)yrinic acid-a,c-diamide Cobeta-adenosyltransferase | ATP + Cob(I)yrinate diamide <-> Triphosphate + Adenosyl cobyrinate diamide | cytosol | - | - | -
rxn04413 | GTP + Adenosyl cobinamide -> H+ + GDP + Adenosyl cobinamide phosphate | cytosol | - | - | -
Adenosyl cobinamide phosphate guanyltransferase | H+ + GTP + Adenosyl cobinamide phosphate <-> PPi + Adenosylcobinamide-GDP | cytosol | - | - | -
Adenosyl cobinamide kinase | ATP + Adenosyl cobinamide -> ADP + H+ + Adenosyl cobinamide phosphate | cytosol | - | - | -
L-Glutamate:ammonia ligase (ADP-forming) | ATP + L-Glutamate + NH3 -> ADP + H+ + Phosphate + L-Glutamine | cytosol | - | - | -
L-Glutamine:D-fructose-6-phosphate aminotransferase (hexose | D-fructose-6-phosphate + L-Glutamine <-> L-Glutamate + D-Glucosamine phosphate | cytosol | - | - | -
D-Glucosamine 1-phosphate 1,6-phosphomutase | D-Glucosamine1-phosphate <-> D-Glucosamine phosphate | cytosol | - | - | -
L-Glutamate racemase | L-Glutamate <-> D-Glutamate | cytosol | - | - | -
L-Leucine:2-oxoglutarate aminotransferase | 2-Oxoglutarate + L-Leucine <-> L-Glutamate + 4MOP | cytosol | - | - | -
4-Methyl-2-oxopentanoate:NAD+ oxidoreductase | CoA + NAD + 4MOP -> CO2 + NADH + Isovaleryl-CoA | cytosol | - | - | -
3-methylbutanoyl-CoA:[acyl-carrier-protein] transferase | ACP + Isovaleryl-CoA -> CoA + isovaleryl-ACP | cytosol | - | - | -
3-methylbutanoyl-ACP:malonyl-[acyl-carrier-protein] C-acyltransferase (decarboxylating) | H+ + Malonyl-acyl-carrierprotein + isovaleryl-ACP -> CO2 + ACP + 5-methyl-3-oxo-hexanoyl-ACP | cytosol | - | - | -
CoA:apo-[acyl-carrier-protein] pantetheinephosphotransferase | CoA + apo-ACP <-> ACP + Adenosine 3-5-bisphosphate | cytosol | - | - | -
Adenosine 3',5'-bisphosphate 3'(2')-phosphohydrolase | H2O + Adenosine 3-5-bisphosphate -> H+ + Phosphate + AMP | cytosol | - | - | -
acetyl-CoA:[acyl-carrier-protein] S-acetyltransferase | Acetyl-CoA + ACP <-> CoA + Acetyl-ACP | cytosol | - | - | -
Acyl-[acyl-carrier-protein]:malonyl-[acyl-carrier-protein] | H+ + Malonyl-acyl-carrierprotein + Acetyl-ACP -> CO2 + ACP + Acetoacetyl-ACP | cytosol | - | - | -
(3R)-3-Hydroxybutanoyl-[acyl-carrier protein]:NADP+ oxidoreductase | NADP + (R)-3-Hydroxybutanoyl-[acyl-carrier protein] <-> H+ + NADPH + Acetoacetyl-ACP | cytosol | - | - | -
C180SN | 7 CO2 + 8 H2O + 16 NADP + 7 ACP + Octadecanoyl-ACP -> 23 H+ + 16 NADPH + 7 Malonyl-acyl-carrierprotein + Acetoacetyl-ACP | cytosol | - | - | -
3-Oxooctodecanoyl-ACP:malonyl-[acyl-carrier-protein] C-acyltransferase (decarboxylating) | H+ + hexadecanoyl-acp + Malonyl-acyl-carrierprotein -> CO2 + ACP + 3-Oxooctodecanoyl-ACP | cytosol | - | - | -
2-methylbutanoyl-CoA:[acyl-carrier-protein] transferase | ACP + 2-Methylbutyryl-CoA -> CoA + 2-methylbutyryl-ACP | cytosol | - | - | -
4-methyl-3-oxo-hexanoyl-ACP:malonyl-[acyl-carrier-protein] C-acyltransferase (decarboxylating) | H+ + Malonyl-acyl-carrierprotein + 2-methylbutyryl-ACP -> CO2 + ACP + 4-methyl-3-oxo-hexanoyl-ACP | cytosol | - | - | -
malonyl-ACP:[acyl-carrier-protein] transferase | ACP + Malonyl-CoA -> CoA + Malonyl-acyl-carrierprotein | cytosol | - | - | -
butyryl-[acyl-carrier protein]:malonyl-[acyl-carrier-protein] | H+ + Malonyl-acyl-carrierprotein + Butyryl-ACP -> CO2 + ACP + 3-Oxohexanoyl-[acp] | cytosol | - | - | -
(3R)-3-Hydroxyhexanoyl-[acyl-carrier-protein]:NADP+ oxidoreductase | NADP + D-3-Hydroxyhexanoyl-[acp] <-> H+ + NADPH + 3-Oxohexanoyl-[acp] | cytosol | - | - | -
hexanoyl-[acyl-carrier protein]:malonyl-[acyl-carrier-protein] | H+ + Malonyl-acyl-carrierprotein + Hexanoyl-ACP -> CO2 + 3-oxooctanoyl-acp + ACP | cytosol | - | - | -
(3R)-3-Hydroxyoctanoyl-[acyl-carrier-protein]:NADP+ oxidoreductase | NADP + (R)-3-Hydroxyoctanoyl-[acyl-carrier protein] <-> H+ + NADPH + 3-oxooctanoyl-acp | cytosol | - | - | -
9-methyl-decanoyl-ACP:malonyl-[acyl-carrier-protein] C-acyltransferase (decarboxylating) | H+ + Malonyl-acyl-carrierprotein + 9-methyl-decanoyl-ACP -> CO2 + ACP + 11-methyl-3-oxo-dodecanoyl-ACP | cytosol | - | - | -
11-methyl-3-oxo-dodecanoyl-ACP:NADP+ oxidoreductase | H+ + NADPH + 11-methyl-3-oxo-dodecanoyl-ACP <-> NADP + 11-methyl-3-hydroxy-dodecanoyl-ACP | cytosol | - | - | -
11-methyl-3-hydroxy-dodecanoyl-ACP hydro-lyase | 11-methyl-3-hydroxy-dodecanoyl-ACP -> H2O + 11-methyl-trans-dodec-2-enoyl-ACP | cytosol | - | - | -
11-methyl-trans-dodec-2-enoyl-ACP:NAD+ oxidoreductase (A-specific) | H+ + NADH + 11-methyl-trans-dodec-2-enoyl-ACP -> NAD + 11-methyl-dodecanoyl-ACP | cytosol | - | - | -
11-methyl-dodecanoyl-ACP:malonyl-[acyl-carrier-protein] C-acyltransferase (decarboxylating) | H+ + Malonyl-acyl-carrierprotein + 11-methyl-dodecanoyl-ACP -> CO2 + ACP + 13-methyl-3-oxo-tetra-decanoyl-ACP | cytosol | - | - | -
13-methyl-3-oxo-tetra-decanoyl-ACP:NADP+ oxidoreductase | H+ + NADPH + 13-methyl-3-oxo-tetra-decanoyl-ACP <-> NADP + 13-methyl-3-hydroxy-tetra-decanoyl-ACP | cytosol | - | - | -
13-methyl-3-hydroxy-tetra-decanoyl-ACP hydro-lyase | 13-methyl-3-hydroxy-tetra-decanoyl-ACP -> H2O + 13-methyl-trans-tetra-dec-2-enoyl-ACP | cytosol | - | - | -
13-methyl-trans-tetra-dec-2-enoyl-ACP:NAD+ oxidoreductase (A-specific) | H+ + NADH + 13-methyl-trans-tetra-dec-2-enoyl-ACP -> NAD + 13-methyl-tetra-decanoyl-ACP | cytosol | - | - | -
13-methyl-tetra-decanoyl-ACP:malonyl-[acyl-carrier-protein] C-acyltransferase (decarboxylating) | H+ + Malonyl-acyl-carrierprotein + 13-methyl-tetra-decanoyl-ACP -> CO2 + ACP + 15-methyl-3-oxo-hexa-decanoyl-ACP | cytosol | - | - | -
15-methyl-3-oxo-hexa-decanoyl-ACP:NADP+ oxidoreductase | H+ + NADPH + 15-methyl-3-oxo-hexa-decanoyl-ACP <-> NADP + 15-methyl-3-hydroxy-hexa-decanoyl-ACP | cytosol | - | - | -
15-methyl-3-hydroxy-hexa-decanoyl-ACP hydro-lyase | 15-methyl-3-hydroxy-hexa-decanoyl-ACP -> H2O + 15-methyl-trans-hexa-dec-2-enoyl-ACP | cytosol | - | - | -
15-methyl-trans-hexa-dec-2-enoyl-ACP:NAD+ oxidoreductase (A-specific) | H+ + NADH + 15-methyl-trans-hexa-dec-2-enoyl-ACP -> NAD + 15-methyl-hexa-decanoyl-ACP | cytosol | - | - | -
15-methyl-hexa-decanoyl-ACP:[acyl-carrier-protein] transferase | CoA + 15-methyl-hexa-decanoyl-ACP -> ACP + fa11coa | cytosol | - | - | -
isoheptadecanoyl-1-acylglycerol-3-phosphate O-acyltransferase | fa11coa + 1-isoheptadecanoyl-sn-glycerol 3-phosphate -> CoA + 1,2-diisoheptadecanoyl-sn-glycerol 3-phosphate | cytosol | - | - | -
isoheptadecanoyl-Diacylglycerol kinase | ATP + 1,2-Diisoheptadecanoyl-sn-glycerol <-> ADP + 1,2-diisoheptadecanoyl-sn-glycerol 3-phosphate | cytosol | - | - | -
isoheptadecanoyl-phosphatidate cytidylyltransferase | CTP + 1,2-diisoheptadecanoyl-sn-glycerol 3-phosphate <-> PPi + CDP-1,2-diisoheptadecanoylglycerol | cytosol | - | - | -
isoheptadecanoyl-CDPdiacylglycerol:sn-glycerol-3-phosphate 3-phosphatidyltransferase | Glycerol-3-phosphate + CDP-1,2-diisoheptadecanoylglycerol <-> CMP + Diisoheptadecanoylphosphatidylglycerophosphate | cytosol | - | - | -
isoheptadecanoyl-Phosphatidylglycerophosphate phosphohydrolase | H2O + Diisoheptadecanoylphosphatidylglycerophosphate -> H+ + Phosphate + Diisoheptadecanoylphosphatidylglycerol | cytosol | - | - | -
isoheptadecanoyl-cardiolipin synthase | 2 Diisoheptadecanoylphosphatidylglycerol <-> Glycerol + Isoheptadecanoylcardiolipin (B. subtilis) | cytosol | - | - | -
isopentadecanoyl-cardiolipin synthase | 2 Diisopentadecanoylphosphatidylglycerol <-> Glycerol + Isopentadecanoylcardiolipin (B. subtilis) | cytosol | - | - | -
Glycerol:NAD+ oxidoreductase | NAD + Glycerol <-> H+ + NADH + Glycerone | cytosol | - | - | -
palmitoyl-cardiolipin synthase | 2 Phosphatidylglycerol dihexadecanoyl <-> Glycerol + Palmitoylcardiolipin (B. subtilis) | cytosol | - | - | -
anteisoheptadecanoyl-cardiolipin synthase | 2 Dianteisoheptadecanoylphosphatidylglycerol <-> Glycerol + Anteisoheptadecanoylcardiolipin (B. subtilis) | cytosol | - | - | -
anteisopentadecanoyl-cardiolipin synthase | 2 Dianteisopentadecanoylphosphatidylglycerol <-> Glycerol + Anteisopentadecanoylcardiolipin (B. subtilis) | cytosol | - | - | -
Glycerol:NAD+ oxidoreductase | NAD + Glycerol <-> H+ + NADH + D-Glyceraldehyde | cytosol | - | - | -
D-Fructose 1-phosphate D-glyceraldehyde-3-phosphate-lyase | D-fructose-1-phosphate <-> Glycerone-phosphate + D-Glyceraldehyde | cytosol | - | - | -
quinolinate synthase | Glycerone-phosphate + Iminoaspartate -> H+ + 2 H2O + Phosphate + Quinolinate | cytosol | - | - | -
Nicotinate-nucleotide:pyrophosphate phosphoribosyltransferase | 2 H+ + Quinolinate + PRPP -> PPi + CO2 + Nicotinate ribonucleotide | cytosol | - | - | -
Nicotinate-nucleotide:dimethylbenzimidazole | Nicotinate ribonucleotide + Dimethylbenzimidazole <-> H+ + Niacin + alpha-Ribazole 5'-phosphate | cytosol | - | - | -
Nicotinate D-ribonucleoside:orthophosphate ribosyltransferase | Phosphate + Nicotinate D-ribonucleoside <-> Niacin + Ribose 1-phosphate | cytosol | - | - | -
Nicotinate D-ribonucleotide:pyrophosphate phosphoribosyltransferase | PPi + Nicotinate ribonucleotide <-> H+ + Niacin + PRPP | cytosol | - | - | -
GMP:pyrophosphate phosphoribosyltransferase | Guanine + PRPP -> PPi + GMP | cytosol | - | - | -
UMP:pyrophosphate phosphoribosyltransferase | Uracil + PRPP -> PPi + UMP | cytosol | - | - | -
5-Phosphoribosylamine:pyrophosphate phosphoribosyltransferase | H2O + L-Glutamine + PRPP -> PPi + L-Glutamate + 5-Phosphoribosylamine | cytosol | - | - | -
5-Phospho-D-ribosylamine:glycine ligase (ADP-forming) | Glycine + ATP + 5-Phosphoribosylamine -> ADP + H+ + Phosphate + GAR | cytosol | - | - | -
10-Formyltetrahydrofolate:5'-phosphoribosylglycinamide | 10-Formyltetrahydrofolate + GAR <-> H+ + Tetrahydrofolate + N-Formyl-GAR | cytosol | - | - | -
5'-Phosphoribosylformylglycinamide:L-glutamine amido-ligase | ATP + H2O + L-Glutamine + N-Formyl-GAR -> ADP + H+ + Phosphate + L-Glutamate + 5'-Phosphoribosylformylglycinamidine | cytosol | - | - | -
2-(Formamido)-N1-(5-phosphoribosyl)acetamidine cyclo-ligase | ATP + 5'-Phosphoribosylformylglycinamidine <-> ADP + H+ + Phosphate + AIR | cytosol | - | - | -
NCAIR synthetase and NCAIR mutase | ATP + H2CO3 + AIR -> ADP + H+ + Phosphate + 5'-Phosphoribosyl-4-carboxy-5-aminoimidazole | cytosol | - | - | -
1-(5-Phosphoribosyl)-5-amino-4-carboxyimidazole:L-aspartate ligase | ATP + 5'-Phosphoribosyl-4-carboxy-5-aminoimidazole + L-Aspartate -> ADP + 2 H+ + Phosphate + SAICAR | cytosol | - | - | -
1-(5'-Phosphoribosyl)-5-amino-4-(N-succinocarboxamide)-imidazole | SAICAR <-> Fumarate + AICAR | cytosol | - | - | -
N-(L-Argininosuccinate) arginie-lyase | L-Argininosuccinate <-> L-Arginine + Fumarate | cytosol | - | - | -
L-Arginine carboxy-lyase | H+ + L-Arginine -> CO2 + Agmatine | cytosol | - | - | -
Agmatine iminohydrolase | H2O + Agmatine -> NH3 + N-Carbamoylputrescine | cytosol | - | - | -
L-Arginine iminohydrolase | L-Arginine + H2O -> NH3 + Citrulline | cytosol | - | - | -
Carbamoyl-phosphate:L-ornithine carbamoyltransferase | Carbamoylphosphate + Ornithine <-> 2 H+ + Phosphate + Citrulline | cytosol | - | - | -
L-Citrulline:L-aspartate ligase (AMP-forming) | ATP + L-Aspartate + Citrulline -> PPi + L-Argininosuccinate + AMP | cytosol | - | - | -
SOLUTE | 0.0008 ATP + 0.0004 CoA + 0.0003 Acetyl-CoA + 0.0003 NADH + 0.014 NAD + 0.995 Phosphate + 0.172 Mg + 1.318 GTP + 0.0009 NADP + 0.0027 NADPH + 0.0045 Riboflavin + 0.818 CTP + 0.257 NH3 + 0.0045 Tetrahydrofolate + 0.0045 S-Adenosyl-L-methionine + 0.0045 5-10-Methylenetetrahydrofolate + 0.0045 5-Methyltetrahydrofolate + 0.0045 10-Formyltetrahydrofolate + 0.0005 Co2+ + 0.0007 FAD + 0.883 UTP + 0.0045 Pyridoxal phosphate + 0.0001 Citrulline + 3.986 L-Glutamate5-semialdehyde + 0.0045 Chorismate + 0.0045 TPP + 3.862 K+ + 0.279 Fe2+ + 0.103 Cl + 0.014 Mn2+ + 0.0001 Molybdate + 0.0067 Zn2+ + 0.086 Sulfate + 0.014 Cu2+ + 0.103 Ca2+ + 0.0064 Ni2+ -> biomass solute pool component | cytosol | - | - | -
Biomass reaction | 41 ATP + 41 H2O + 0.0432 biomass carbohydrate component + 0.026 biomass dna component + 0.076 biomass lipid dna component + 0.1008 biomass peptidoglycan component + 0.5284 biomass protein component + 0.0655 biomass rna component + 0.0495 biomass solute pool component + 0.1106 biomass teichoic acid component -> 41 ADP + 41 H+ + 41 Phosphate + Biomass | cytosol | - | - | -
L-Arginine amidinohydrolase | L-Arginine + H2O -> Ornithine + Urea | cytosol | - | - | -
L-Ornithine carboxy-lyase | H+ + Ornithine -> CO2 + Putrescine | cytosol | - | - | -
S-Adenosylmethioninamine:putrescine 3-aminopropyltransferase | Putrescine + S-Adenosylmethioninamine -> H+ + 5-Methylthioadenosine + Spermidine | cytosol | - | - | -
S-Adenosyl-L-methionine hydrolase | H+ + L-Homoserine + 5-Methylthioadenosine -> H2O + S-Adenosyl-L-methionine | cytosol | - | - | -
S-adenosyl-L-methionine:cobalt-factor-II C20-methyltransferase | S-Adenosyl-L-methionine + Cobalt-precorrin 2 <-> H+ + S-Adenosyl-homocysteine + Cobalt-precorrin 3 | cytosol | - | - | -
S-adenosyl-L-methionine:precorrin-4 C11 methyltransferase | S-Adenosyl-L-methionine + Precorrin 4 <-> H+ + S-Adenosyl-homocysteine + Precorrin 5 | cytosol | - | - | -
S-Adenosyl-L-methionine:uroporphyrin-III C-methyltransferase | 2 S-Adenosyl-L-methionine + UroporphyrinogenIII <-> 2 H+ + 2 S-Adenosyl-homocysteine + Precorrin 2 | cytosol | - | - | -
cobalt-precorrin-4 methyltransferase | S-Adenosyl-L-methionine + Cobalt-precorrin 4 <-> S-Adenosyl-homocysteine + Cobalt-precorrin 5 | cytosol | - | - | -
S-Adenosyl-L-homocysteine hydrolase | H2O + S-Adenosyl-homocysteine -> Homocysteine + Adenosine | cytosol | - | - | -
L-Serine hydro-lyase (adding homocysteine) | Homocysteine + L-Serine <-> H2O + Cystathionine | cytosol | - | - | -
L-Cystathionine Lysteine-lyase (deaminating) | H2O + Cystathionine -> L-Cysteine + NH3 + 2-Oxobutyrate | cytosol | - | - | -
(S)-2-Aceto-2-hydroxybutanoate pyruvate-lyase (carboxylating) | 2-Oxobutyrate + 2-Hydroxyethyl-ThPP <-> TPP + 2-Aceto-2-hydroxybutanoate | cytosol | - | - | -
pyruvate:thiamin diphosphate acetaldehydetransferase | H+ + Pyruvate + TPP -> CO2 + 2-Hydroxyethyl-ThPP | cytosol | - | - | -
ATP:thiamin pyrophosphotransferase | ATP + Thiamin <-> AMP + TPP | cytosol | - | - | -
(S)-2-Aceto-2-hydroxybutanoate:NADP+ oxidoreductase (isomerizing) | 2-Aceto-2-hydroxybutanoate <-> (R)-3-Hydroxy-3-methyl-2-oxopentanoate | cytosol | - | - | -
(R)-2,3-Dihydroxy-3-methylpentanoate:NADP+ oxidoreductase | NADP + 2,3-Dihydroxy-3-methylvalerate <-> H+ + NADPH + (R)-3-Hydroxy-3-methyl-2-oxopentanoate | cytosol | - | - | -
Acetyl-CoA:formate C-acetyltransferase | CoA + 2-Oxobutyrate <-> Formate + Propionyl-CoA | cytosol | - | - | -
acetyl-CoA:phosphate acetyltransferase | H+ + Phosphate + Propionyl-CoA <-> CoA + Propionyl phosphate | cytosol | - | - | -
ATP:acetate phosphotransferase | ATP + H+ + Propionate <-> ADP + Propionyl phosphate | cytosol | - | - | -
Propanoyl-CoA:acetyl-CoA C-acyltransferase | Acetyl-CoA + Propionyl-CoA <-> CoA + 2-Methylacetoacetyl-CoA | cytosol | - | - | -
Gly-Cys aminopeptidase | H2O + Gly-Cys <-> Glycine + L-Cysteine | cytosol | - | - | -
thiazole phosphate synthesis | ATP + 1-deoxy-D-xylulose5-phosphate + L-Cysteine + L-Tyrosine -> PPi + CO2 + H2O + L-Alanine + AMP + 4-Methyl-5-2-phosphoethyl-thiazole + 4-Hydroxy-benzylalcohol | cytosol | - | - | -
aminopeptidase | H2O + L-alanylglycine <-> Glycine + L-Alanine | cytosol | - | - | -
aminopeptidase | H2O + ala-L-asp-L <-> L-Alanine + L-Aspartate | cytosol | - | - | -
L-Serine:pyruvate aminotransferase | Pyruvate + L-Serine <-> L-Alanine + Hydroxypyruvate | cytosol | - | - | -
aminopeptidase | H2O + Ala-His <-> L-Alanine + L-Histidine | cytosol | - | - | -
aminopeptidase | H2O + Ala-Gln <-> L-Alanine + L-Glutamine | cytosol | - | - | -
Biomass synthesis | 0.115322 L-Threonine + 0.200485 Glycine + 40.446 ATP + 0.0869917 L-Arginine + 40.446 H2O + 0.519808 L-Alanine + 0.0763445 L-Methionine + 0.127 L-Glutamate + 0.34176 L-Aspartate + 0.149156 L-Serine + 0.143833 L-Proline + 1.216 L-Cysteine + 0.487664 L-Glutamine + 0.395512 L-Leucine + 0.0780104 L-Tyrosine + 0.601118 L-Lysine + 0.156 L-Asparagine + 0.043 L-Tryptophan + 0.371738 L-Valine + 0.327248 L-Isoleucine + 0.141067 L-Phenylalanine + 0.0379531 L-Histidine -> 40.446 ADP + 40.446 Phosphate + biomass protein component | cytosol | - | - | -
Biomass synthesis | 4.432 ATP + 4.432 H2O + 2.216 L-Alanine + 1.108 L-Glutamate + 1.108 UDP-N-acetylglucosamine + 1.108 UDP-MurNAc + 1.108 meso-2,6-Diaminopimelate -> 4.432 ADP + 4.432 Phosphate + 1.108 UDP + 1.108 UMP + 1.108 D-Alanine + biomass peptidoglycan component | cytosol | - | - | -
L-Glutamate:NADP+ oxidoreductase (transaminating) | H+ + NADPH + L-Glutamine + 2-Oxoglutarate -> NADP + 2 L-Glutamate | cytosol | - | - | -
N2-Acetyl-L-ornithine:2-oxoglutarate aminotransferase | 2-Oxoglutarate + N-Acetylornithine <-> L-Glutamate + 2-Acetamido-5-oxopentanoate | cytosol | - | - | -
L-Tyrosine:2-oxoglutarate aminotransferase | 2-Oxoglutarate + L-Tyrosine <-> L-Glutamate + p-hydroxyphenylpyruvate | cytosol | - | - | -
5-Amino-2-oxopentanoate:2-oxoglutarate aminotransferase | L-histidinol-phosphate + 2-Oxoglutarate <-> L-Glutamate + imidazole acetol-phosphate | cytosol | - | - | -
5-Formiminotetrahydrofolate:L-glutamate N-formiminotransferase | L-Glutamate + 5-Formiminotetrahydrofolate <-> Tetrahydrofolate + N-Formimino-L-glutamate | cytosol | - | - | -
N-Formimino-L-glutamate formiminohydrolase | H2O + N-Formimino-L-glutamate -> L-Glutamate + Formamide | cytosol | - | - | -
(5-Glutamyl)-peptide:amino-acid 5-glutamyltransferase | H+ + L-Glutamate + L-3-Cyanoalanine -> CO2 + H2O + gamma-Glutamyl-3-aminopropiononitrile | cytosol | - | - | -
L-Glutamate:NADP+ oxidoreductase (deaminating) | H2O + NADP + L-Glutamate <-> H+ + NADPH + NH3 + 2-Oxoglutarate | cytosol | - | - | -
LL-2,6-diaminoheptanedioate:2-oxoglutarate aminotransferase | 2-Oxoglutarate + LL-2,6-Diaminopimelate -> H+ + H2O + L-Glutamate + tetrahydrodipicolinate | cytosol | - | - | -
Acetyl-CoA:L-2,3,4,5-tetrahydrodipicolinate N2-acetyltransferase | Acetyl-CoA + H2O + tetrahydrodipicolinate <-> CoA + L-2-Acetamido-6-oxopimelate | cytosol | - | - | -
Acetyl-L,L-diaminopimelate aminotransferase | 2-Oxoglutarate + N-acetyl-LL-2,6-diaminopimelate <-> L-Glutamate + L-2-Acetamido-6-oxopimelate | cytosol | - | - | -
L-Isoleucine:2-oxoglutarate aminotransferase | 2-Oxoglutarate + L-Isoleucine <-> L-Glutamate + 3MOP | cytosol | - | - | -
(S)-3-methyl-2-oxopentanoate:NAD+ 2-oxidoreductase | CoA + NAD + 3MOP -> CO2 + NADH + 2-Methylbutyryl-CoA | cytosol | - | - | -
ATP:L-glutamate 5-phosphotransferase | ATP + H+ + L-Glutamate -> ADP + L-Glutamyl 5-phosphate | cytosol | - | - | -
L-Glutamate-5-semialdehyde:NADP+ 5-oxidoreductase (phosphorylationg) | Phosphate + NADP + L-Glutamate5-semialdehyde <-> NADPH + L-Glutamyl 5-phosphate | cytosol | - | - | -
aminopeptidase | H2O + gly-glu-L <-> Glycine + L-Glutamate | cytosol | - | - | -
4-Aminobutanoate:2-oxoglutarate aminotransferase | 2-Oxoglutarate + GABA <-> L-Glutamate + 4-Oxobutanoate | cytosol | - | - | -
4-Hydroxybutanoate:NAD+ oxidoreductase | NAD + 4-Hydroxybutanoate <-> H+ + NADH + 4-Oxobutanoate | cytosol | - | - | -
glutathione hydralase (periplasmic) | H2O + GSH <-> L-Glutamate + Cys-Gly | cytosol | - | - | -
membrane alanyl aminopeptidase | H2O + Cys-Gly <-> Glycine + L-Cysteine | cytosol | - | - | -
phosphopantothenate-cysteine ligase | CTP + L-Cysteine + 4-phosphopantothenate -> PPi + CMP + (R)-4'-Phosphopantothenoyl-L-cysteine | cytosol | - | - | -
N-[(R)-4'-Phosphopantothenoyl]-L-cysteine carboxy-lyase | H+ + (R)-4'-Phosphopantothenoyl-L-cysteine -> CO2 + Phosphopantetheine | cytosol | - | - | -
ATP:pantetheine-4'-phosphate adenylyltransferase | ATP + Phosphopantetheine <-> PPi + Dephospho-CoA | cytosol | - | - | -
ATP:dephospho-CoA 3'-phosphotransferase | ATP + Dephospho-CoA -> ADP + CoA | cytosol | - | - | -
L-Cysteine L-homocysteine-lyase (deaminating) | H2O + L-Cysteine -> H2S + Pyruvate + NH3 | cytosol | - | - | -
O-Acetyl-L-homoserine acetate-lyase (adding methanethiol) | O-Acetyl-L-homoserine + H2S -> Acetate + H+ + Homocysteine | cytosol | - | - | -
ATP:acetate phosphotransferase | ADP + Acetylphosphate <-> ATP + Acetate | cytosol | - | - | -
N6-Acetyl-LL-2,6-diaminoheptanedioate amidohydrolase | H2O + N-acetyl-LL-2,6-diaminopimelate <-> Acetate + LL-2,6-Diaminopimelate | cytosol | - | - | -
N2-Acetyl-L-ornithine amidohydrolase | H2O + N-Acetylornithine <-> Acetate + Ornithine | cytosol | - | - | -
aldehyde ferredoxin oxidoreductase | Acetate + 3 H+ + Reducedferredoxin <-> Acetaldehyde + H2O + Oxidizedferredoxin | cytosol | - | - | -
Ethanol:NAD+ oxidoreductase | Acetaldehyde + H+ + NADH <-> NAD + Ethanol | cytosol | - | - | -
2-Deoxy-D-ribose-5-phosphate acetaldehyde-lyase | deoxyribose-5-phosphate <-> Acetaldehyde + Glyceraldehyde3-phosphate | cytosol | - | - | -
aldehyde dehydrogenase | Acetaldehyde + NAD + H2O -> Acetate + 2 H+ + NADH | cytosol | - | - | - Closed in the default model.
(3S)-citramalate pyruvate-lyase | Citramalate <-> Acetate + Pyruvate | cytosol | - | - | -
1-Deoxy-D-xylulose-5-phosphate pyruvate-lyase (carboxylating) | H+ + Pyruvate + Glyceraldehyde3-phosphate -> CO2 + 1-deoxy-D-xylulose5-phosphate | cytosol | - | - | -
1-Deoxy-D-xylulose-5-phosphate isomeroreductase | NADP + 2-C-methyl-D-erythritol4-phosphate <-> H+ + NADPH + 1-deoxy-D-xylulose5-phosphate | cytosol | - | - | -
Acetyl-CoA:formate C-acetyltransferase | CoA + Pyruvate -> Acetyl-CoA + Formate | cytosol | - | - | -
Acetyl-CoA:D-glucosamine-1-phosphate N-acetyltransferase | Acetyl-CoA + D-Glucosamine1-phosphate -> H+ + CoA + N-Acetyl-D-glucosamine1-phosphate | cytosol | - | - | -
UTP:N-acetyl-alpha-D-glucosamine-1-phosphate uridylyltransferase | N-Acetyl-D-glucosamine1-phosphate + UTP <-> PPi + UDP-N-acetylglucosamine | cytosol | - | - | -
myristoyl-lipoteichoic acid synthesis (n-24), linked, N-acetylglucosamine substituted | 24 UDP-N-acetylglucosamine + Myristoyllipoteichoic acid (n-24), linked, unsubstituted <-> 24 UDP + Myristoyllipoteichoic acid (n-24), linked, N-acetyl-D-glucosamine | cytosol | - | - | -